Phospholipid Biosynthesis CL(10:0/16:1(9Z)/10:0/16:1(9Z)) (SMP0647026)

Organism: Prevotella veroralis DSM 19559 = JCM 6290
Category: Metabolite Pathway / Metabolic
Propagated by homology from SMP0001767

Description:
Phospholipids are membrane components in E. coli. The major phospholipids of E. coli are phosphatidylethanolamine, phosphatidylglycerol, and cardiolipin. All phospholipids contain sn-glycerol-3-phosphate esterified with fatty acids at the sn-1 and sn-2 positions. The reaction starts from a glycerone phosphate (dihydroxyacetone phosphate) produced in glycolysis. The glycerone phosphate is transformed into an sn-glycerol 3-phosphate (glycerol 3 phosphate) by NADPH-driven glycerol-3-phosphate dehydrogenase. sn-Glycerol 3-phosphate is transformed to a 1-acyl-sn-glycerol 3-phosphate (lysophosphatidic acid). This can be achieved by an sn-glycerol-3-phosphate acyltransferase that interacts either with a long-chain acyl-CoA or with an acyl-[acp]. The 1-acyl-sn-glycerol 3-phosphate is transformed into a 1,2-diacyl-sn-glycerol 3-phosphate (phosphatidic acid) through a 1-acylglycerol-3-phosphate O-acyltransferase. This compound is then converted into a CPD-diacylglycerol through a CTP phosphatidate cytididyltransferase. CPD-diacylglycerol can be transformed either into an L-1-phosphatidylserine or an L-1-phosphatidylglycerol-phosphate through a phosphatidylserine synthase or a phosphatidylglycerophosphate synthase, respectively. The L-1-phosphatidylserine transforms into L-1-phosphatidylethanolamine through a phosphatidylserine decarboxylase. On the other hand, L-1-phosphatidylglycerol-phosphate gets transformed into an L-1-phosphatidyl-glycerol through a phosphatidylglycerophosphatase. These 2 products combine to produce a cardiolipin and an ethanolamine. The L-1 phosphatidyl-glycerol can also interact with cardiolipin synthase resulting in a glycerol and a cardiolipin.